Degradation of aromatic compounds - Picrophilus oshimae
KEGG pathway pto01220
Organism: Picrophilus oshimae (Prokaryotes > Archaea > Thermoplasmatota > Picrophilus)
Projected from a reference pathway through KEGG orthologs, so not all of it need apply to this organism.
Class: Pathway map

Reactions
* Phenol => 4-Hydroxybenzoate. 4-Hydroxybenzoate <=> Phenol + CO2 (R01238, EC 4.1.1.61). Catalysed by flavin prenyltransferase: PTO0191.
* 1-Hydroxymethylnaphthalene => 1-Naphthaldehyde. 1-Hydroxymethylnaphthalene + NAD+ <=> 1-Naphthaldehyde + NADH + H+ (R06917, EC 1.1.1.1). Catalysed by alcohol dehydrogenase, propanol-preferring: PTO0757, PTO1249.
* (2-Naphthyl)methanol => 2-Naphthaldehyde. (2-Naphthyl)methanol + NAD+ <=> 2-Naphthaldehyde + NADH + H+ (R06927, EC 1.1.1.1). Catalysed by alcohol dehydrogenase, propanol-preferring: PTO0757, PTO1249.
